iYL1228 strain model KP12772: Murein Biosynthesis
Organism: Klebsiella pneumoniae strain KP12772
10 reactions and 9 genes.

- H2O + Two linked disacharide pentapeptide and tripeptide murein units (uncrosslinked, middle of chain) → D-Alanine + Two linked disacharide tetrapeptide and tripeptide murein units (uncrosslinked, middle of chain) in the periplasm. Murein D,D-carboxypeptidase (murein5p3p) (periplasm) (EC 3.4.16.4), encoded by dacC or dacB or dacA or dacD.
- 2 Undecaprenyl-diphospho-N-acetylmuramoyl-(N-acetylglucosamine)-L-ala-D-glu-meso-2,6-diaminopimeloyl-D-ala-D-ala [cytosol] → 2 H+ [cytosol] + Two linked disacharide pentapeptide murein units (uncrosslinked, middle of chain) [periplasm] + 2 Undecaprenyl diphosphate [cytosol]. Murein polymerizing transglycosylase, encoded by mrcB or pbpC or mrcA.
- Two linked disacharide pentapeptide murein units (uncrosslinked, middle of chain) → D-Alanine + Two disacharide linked murein units, pentapeptide crosslinked tetrapeptide (A2pm->D-ala) (middle of chain) in the periplasm. Murein crosslinking transpeptidase 1A:(A2pm->D-ala) (periplasm), encoded by mrcB or mrcA or ftsI or mrdA.
- H2O + Two disacharide linked murein units, pentapeptide crosslinked tetrapeptide (A2pm->D-ala) (middle of chain) → D-Alanine + Two disacharide linked murein units, tetrapeptide corsslinked tetrapeptide (A2pm->D-ala) (middle of chain) in the periplasm. Murein D,D-carboxypeptidase (murein5px4p) (periplasm) (EC 3.4.16.4), encoded by dacC or dacB or dacD or dacA.
- Two linked disacharide pentapeptide murein units (uncrosslinked, middle of chain) → D-Alanyl-D-alanine + Two disacharide linked murein units, pentapeptide corsslinked tripeptide (A2pm->A2pm) (middle of chain) in the periplasm. Murein crosslinking transpeptidase 1B:(A2pm->A2pm) (periplasm), encoded by mrcB or mrcA.
- H2O + Two linked disacharide pentapeptide murein units (uncrosslinked, middle of chain) → D-Alanine + Two linked disacharide pentapeptide and tetrapeptide murein units (uncrosslinked, middle of chain) in the periplasm. Murein D,D-carboxypeptidase (murein5p5p) (periplasm) (EC 3.4.16.4), encoded by dacB or dacD or dacC or dacA.
- H2O + Two linked disacharide pentapeptide and tetrapeptide murein units (uncrosslinked, middle of chain) → D-Alanine + Two linked disacharide tetrapeptide murein units (uncrosslinked, middle of chain) in the periplasm. Murein D,D-carboxypeptidase (murein5p4p) (periplasm) (EC 3.4.16.4), encoded by dacA or dacD or dacC or dacB.
- Two linked disacharide pentapeptide murein units (uncrosslinked, middle of chain) [periplasm] + Undecaprenyl-diphospho-N-acetylmuramoyl-(N-acetylglucosamine)-L-ala-D-glu-meso-2,6-diaminopimeloyl-D-ala-D-ala [cytosol] → H+ [cytosol] + Three linked disacharide pentapeptide murein units (uncrosslinked, middle of chain) [periplasm] + Undecaprenyl diphosphate [cytosol]. Murein polymerizing transglycosylase 2 (three linked units), encoded by pbpC or mrcB or mrcA.
- Three linked disacharide pentapeptide murein units (uncrosslinked, middle of chain) → 2 D-Alanine + Three disacharide linked murein units (pentapeptide crosslinked tetrapeptide (A2pm->D-ala) tetrapeptide corsslinked tetrapeptide (A2pm->D-ala)) (middle of chain) in the periplasm. Murein crosslinking transpeptidase 1A:(A2pm->D-ala) (periplasm), encoded by mrcA or mrcB or ftsI or mrdA.
- H2O + Three disacharide linked murein units (pentapeptide crosslinked tetrapeptide (A2pm->D-ala) tetrapeptide corsslinked tetrapeptide (A2pm->D-ala)) (middle of chain) → D-Alanine + Three disacharide linked murein units (tetrapeptide crosslinked tetrapeptide (A2pm->D-ala) & tetrapeptide corsslinked tetrapeptide (A2pm->D-ala)) (middle of chain) in the periplasm. Murein D,D-carboxypeptidase (murein5px4px4p) (periplasm) (EC 3.4.16.4), encoded by dacB or dacD or dacC or dacA.